# Cardiolipin Biosynthesis CL(12:0/13:0/a-17:0/i-18:0) (SMP0189730)

Organism: Homo sapiens
Category: Metabolite Pathway / Metabolic

## Summary
Cardiolipin (CL) is an important component of the inner mitochondrial membrane where it constitutes about 20% of the total lipid composition. It is essential for the optimal function of numerous enzymes that are involved in mitochondrial energy metabolism (Wikipedia). Cardiolipin biosynthesis occurs mainly in the mitochondria, but there also exists an alternative synthesis route for CDP-diacylglycerol that takes place in the endoplasmic reticulum. This second route may supplement this pathway. All membrane-localized enzymes are coloured dark green in the image. First, dihydroxyacetone phosphate (or glycerone phosphate) from glycolysis is used by the cytosolic enzyme glycerol-3-phosphate dehydrogenase [NAD(+)] to synthesize sn-glycerol 3-phosphate. Second, the mitochondrial outer membrane enzyme glycerol-3-phosphate acyltransferase esterifies an acyl-group to the sn-1 position of sn-glycerol 3-phosphate to form 1-acyl-sn-glycerol 3-phosphate (lysophosphatidic acid or LPA). Third, the enzyme 1-acyl-sn-glycerol-3-phosphate acyltransferase converts LPA into phosphatidic acid (PA or 1,2-diacyl-sn-glycerol 3-phosphate) by esterifying an acyl-group to the sn-2 position of the glycerol backbone. PA is then transferred to the inner mitochondrial membrane to continue cardiolipin synthesis. Fourth, magnesium-dependent phosphatidate cytidylyltransferase catalyzes the conversion of PA into CDP-diacylglycerol. Fifth, CDP-diacylglycerol--glycerol-3-phosphate 3-phosphatidyltransferase synthesizes phosphatidylglycerophosphate (PGP). Sixth, phosphatidylglycerophosphatase and protein-tyrosine phosphatase dephosphorylates PGP to form phosphatidylglycerol (PG). Last, cardiolipin synthase catalyzes the synthesis of cardiolipin by transferring a phosphatidyl group from a second CDP-diacylglycerol to PG. It requires a divalent metal cation cofactor.

## Proteins
Glycerol-3-phosphate dehydrogenase [NAD(+)], cytoplasmic (GPD1, P21695); 1-Acyl-sn-glycerol-3-phosphate acyltransferase epsilon (AGPAT5, Q9NUQ2); Phosphatidate cytidylyltransferase 2 (CDS2, O95674); CDP-diacylglycerol--glycerol-3-phosphate 3-phosphatidyltransferase, mitochondrial (PGS1, Q32NB8); Phosphatidylglycerophosphatase and protein-tyrosine phosphatase 1 (PTPMT1, Q8WUK0); Cardiolipin synthase (CRLS1, Q9UJA2); Glycerol-3-phosphate acyltransferase

## Genes in the diagram
GPAM

## Metabolites
CDP-DG(a-17:0/i-18:0); Coenzyme A; Cytidine monophosphate; Cytidine triphosphate; Dihydroxyacetone phosphate; Glycerol 3-phosphate; Hydrogen Ion; Lauroyl-CoA; LysoPA(12:0/0:0); NAD; NADH; PG(16:0/16:0); Phosphate; Pyrophosphate; Tridecanoyl-CoA; Water

## Reactions among these elements
1. Dihydroxyacetone phosphate + NADH => Glycerol 3-phosphate + NAD; catalyst: Glycerol-3-phosphate dehydrogenase [NAD(+)], cytoplasmic (GPD1)
2. Lauroyl-CoA + Glycerol 3-phosphate => Coenzyme A + LysoPA(12:0/0:0); catalyst: Glycerol-3-phosphate acyltransferase (GPAM), glycerol-3-phosphate acyltransferase

## References
PMID 16678169, PMID 21173190, PMID 22409430, PMID 18238778, PMID 16460752, PMID 24549054, PMID 7772607, PMID 14702039, PMID 17974005